# De Novo Triacylglycerol Biosynthesis TG(14:1(9Z)/14:1(9Z)/16:0) (SMP0095800, PW096823)

Organism: Drosophila melanogaster
Category: Metabolic

## Description
A triglyceride (TG, triacylglycerol, TAG, or triacylglyceride) is an ester derived from glycerol and three fatty acids. Triglycerides are the main constituents of body fat in humans and other animals, as well as vegetable fat (Wikipedia). De novo biosynthesis of triglycerides is also known as the phosphatidic acid pathway. All membrane-localized enzymes are coloured dark green in the image. First, dihydroxyacetone phosphate (or glycerone phosphate) from glycolysis is used by the cytoplasmic enzyme glycerol-3-phosphate dehydrogenase [NAD(+)] to synthesize sn-glycerol 3-phosphate. Second, the mitochondrial outer membrane enzyme glycerol-3-phosphate acyltransferase esterifies an acyl-group to the sn-1 position of sn-glycerol 3-phosphate to form 1-acyl-sn-glycerol 3-phosphate (lysophosphatidic acid or LPA). The next three steps are localized to the endoplasmic reticulum membrane. The enzyme 1-acyl-sn-glycerol-3-phosphate acyltransferase converts LPA into phosphatidic acid (1,2-diacyl-sn-glycerol 3-phosphate) by esterifying an acyl-group to the sn-2 position of the glycerol backbone. Next, phosphatidate phosphatase catalyzes the conversion of phosphatidic acid into diacylglycerol. Last, the enzyme diacylglycerol O-acyltransferase synthesizes triacylglycerol from diacylglycerol and a fatty acyl-CoA.

## Reactions and transport
1. NADH + Dihydroxyacetone phosphate + Hydrogen Ion => NAD + Glycerol 3-phosphate; enzyme: Glycerol-3-phosphate dehydrogenase [NAD(+)], cytoplasmic (Gpdh)
2. Myristoleoyl-CoA + Glycerol 3-phosphate => Coenzyme A + LPA(14:1(9Z)/0:0); enzyme: BcDNA.GH07066 (mino)
3. Transport: LPA(14:1(9Z)/0:0) [Mitochondrial Outer Membrane] => LPA(14:1(9Z)/0:0) [Endoplasmic Reticulum Membrane]
4. Myristoleoyl-CoA + LPA(14:1(9Z)/0:0) => Coenzyme A + PA(14:1(9Z)/14:1(9Z)); enzyme: 1-acyl-sn-glycerol-3-phosphate acyltransferase (Agpat1)
5. Water + PA(14:1(9Z)/14:1(9Z)) => DG(14:1(9Z)/14:1(9Z)/0:0) + Phosphate; enzyme: Phosphatidate phosphatase (wun)
6. Palmityl-CoA + DG(14:1(9Z)/14:1(9Z)/0:0) => Coenzyme A + TG(14:1(9Z)/14:1(9Z)/16:0); enzyme: O-acyltransferase (CG8112)

## Linked pathways
Glycolysis via Dihydroxyacetone phosphate

## Proteins
Putative phosphatidate phosphatase (wun, Q9V576); BcDNA.GH07066 (mino, Q9Y137); O-acyltransferase (CG8112, Q8MYW9); 1-acyl-sn-glycerol-3-phosphate acyltransferase (Agpat1, Q9VYJ4); Glycerol-3-phosphate dehydrogenase [NAD(+)], cytoplasmic (Gpdh, Q9VML0)

## Metabolites
Coenzyme A; DG(14:1(9Z)/14:1(9Z)/0:0); Dihydroxyacetone phosphate; Glycerol 3-phosphate; Hydrogen Ion; LPA(14:1(9Z)/0:0); Myristoleoyl-CoA; NAD; NADH; PA(14:1(9Z)/14:1(9Z)); Palmityl-CoA; Phosphate; TG(14:1(9Z)/14:1(9Z)/16:0); Water